One subsystem of SyringaeB728a (uditakankananonononono/mega27-02-virtual-cell), a genome-scale metabolic model of an organism or community that the file does not name: 12 reactions and 10 genes.
The model file names no subsystems; reactions are grouped by the subsystem or pathway that their identifiers have in BiGG, VMH, KEGG or MetaCyc, so a group may be only a fragment of its pathway.

- Acetate + ATP <-> Acetyl phosphate + ADP in the cytosol. Acetate kinase (EC 2.7.2.1, 2.7.2.15), no gene assigned.
- Acetyl-CoA + Phosphate <-> Acetyl phosphate + CoA in the cytosol. Phosphotransacetylase (EC 2.3.1.8), encoded by Psyr_1007.
- Hydroxy ethyl Thiamin diphosphate + Lipoamide <-> S-Acetyldihydrolipoamide + Thiamine diphosphate in the cytosol. 2-alpha-Hydroxyethylthiamine diphosphate lipoamide, encoded by Psyr_1625.
- Acetate + ATP + CoA -> Acetyl-CoA + AMP + Diphosphate in the cytosol. Acetyl-CoA synthetase (EC 6.2.1.1), encoded by Psyr_3572.
- Acetol cytosol + H+ + NADPH -> (S)-Propane-1,2-diol + NADP+ in the cytosol. Aldose reductase (acetol), no gene assigned.
- FAD + L-Malate -> FADH2 + Oxaloacetate in the cytosol. (S)-Malate:(acceptor) oxidoreductase (EC 1.1.5.4), encoded by Psyr_0976 or Psyr_2387.
- H+ + Oxaloacetate -> CO2 + Pyruvate in the cytosol. Oxaloacetate decarboxylase (EC 1.1.1.38, 1.1.1.40, 4.1.1.3), encoded by Psyr_1122.
- D-3-Amino-isobutanoate + Pyruvate <-> 2-Methyl-3-oxopropanoate + L-Alanine in the cytosol. D3AIBT, no gene assigned.
- Reduced glutathione + D-Lactaldehyde + NAD+ <-> H+ + (R)-S-Lactoylglutathione + NADH in the cytosol. D-Lactaldehyde NAD+ oxidoreductase (glutathione-formylating), encoded by Psyr_2956.
- 2 Ferricytochrome c C42H52FeN8O6S2 + L-Lactate -> 2 Ferrocytochrome c C42H53FeN8O6S2 + Pyruvate in the cytosol. L LACD, no gene assigned.
- Acetaldehyde + H+ + NADH <-> Ethanol + NAD+ in the cytosol. Alcohol dehydrogenase  reverse rxn  acetaldehyde   ethanol (EC 1.1.1.1, 1.1.1.71), encoded by Psyr_2742 or Psyr_2956.
- Ethanol + NAD+ <-> Acetaldehyde + H+ + NADH in the cytosol. Alcohol dehydrogenase (ethanol) (EC 1.1.1.1, 1.1.1.71), encoded by Psyr_1153 or Psyr_1367 or Psyr_2742 or Psyr_2956.

Genes: Psyr_1625, Psyr_3572, Psyr_2742, Psyr_2956, Psyr_1153, Psyr_1367, Psyr_0976, Psyr_2387, Psyr_1122, Psyr_1007

Subsystem: Pyruvate metabolism